A KEGG organism pathway
Organism: Bacillus sp. BS34A (Prokaryotes > Bacteria > Bacilli > Bacillus)
Genes are placed on KEGG's reference pathway by orthology. The organism may not use every step.

[Reaction sequence 1]
1. D-Fructose 6-phosphate => D-Glucosamine 6-phosphate. L-Glutamine + D-Fructose 6-phosphate <=> L-Glutamate + D-Glucosamine 6-phosphate (R00768, EC 2.6.1.16). Catalysed by glutamine---fructose-6-phosphate transaminase (isomerizing): glmS (BS34A_02360).
2. D-Glucosamine 6-phosphate <=> alpha-D-Glucosamine 1-phosphate. alpha-D-Glucosamine 1-phosphate <=> D-Glucosamine 6-phosphate (R02060, EC 5.4.2.10). Catalysed by phosphoglucosamine mutase: glmM (BS34A_02340).
3. alpha-D-Glucosamine 1-phosphate => N-Acetyl-alpha-D-glucosamine 1-phosphate. Acetyl-CoA + alpha-D-Glucosamine 1-phosphate <=> CoA + N-Acetyl-alpha-D-glucosamine 1-phosphate (R05332, EC 2.3.1.157). Catalysed by bifunctional UDP-N-acetylglucosamine pyrophosphorylase / glucosamine-1-phosphate N-acetyltransferase: glmU (BS34A_00670).
4. N-Acetyl-alpha-D-glucosamine 1-phosphate => UDP-N-acetyl-alpha-D-glucosamine. UTP + N-Acetyl-alpha-D-glucosamine 1-phosphate <=> Diphosphate + UDP-N-acetyl-alpha-D-glucosamine (R00416, EC 2.7.7.23). Catalysed by bifunctional UDP-N-acetylglucosamine pyrophosphorylase / glucosamine-1-phosphate N-acetyltransferase: glmU.
5. UDP-N-acetyl-alpha-D-glucosamine => UDP-N-acetyl-3-(1-carboxyvinyl)-D-glucosamine. Phosphoenolpyruvate + UDP-N-acetyl-alpha-D-glucosamine <=> UDP-N-acetyl-3-(1-carboxyvinyl)-D-glucosamine + Orthophosphate (R00660, EC 2.5.1.7). Catalysed by UDP-N-acetylglucosamine 1-carboxyvinyltransferase: murAA (BS34A_39910), murAB (BS34A_40250).
6. UDP-N-acetyl-3-(1-carboxyvinyl)-D-glucosamine => UDP-N-acetylmuramate. UDP-N-acetylmuramate + NAD+ <=> UDP-N-acetyl-3-(1-carboxyvinyl)-D-glucosamine + NADH + H+ (R03191, EC 1.3.1.98). Catalysed by UDP-N-acetylmuramate dehydrogenase: murB (BS34A_16850). Alternatively: UDP-N-acetylmuramate + NADP+ <=> UDP-N-acetyl-3-(1-carboxyvinyl)-D-glucosamine + NADPH + H+ (R03192, EC 1.3.1.98). Catalysed by UDP-N-acetylmuramate dehydrogenase: murB.

[Reaction sequence 2]
1. alpha-D-Glucose => alpha-D-Glucose 6-phosphate. ATP + alpha-D-Glucose <=> ADP + alpha-D-Glucose 6-phosphate (R01786, EC 2.7.1.2). Catalysed by glucokinase: glcK (BS34A_27260).
2. alpha-D-Glucose 6-phosphate <=> D-Glucose 1-phosphate. D-Glucose 1-phosphate <=> alpha-D-Glucose 6-phosphate (R00959, EC 5.4.2.2). Catalysed by phosphoglucomutase: pgcA (BS34A_10510).
3. D-Glucose 1-phosphate <=> UDP-glucose. UTP + D-Glucose 1-phosphate <=> Diphosphate + UDP-glucose (R00289, EC 2.7.7.9). Catalysed by UTP--glucose-1-phosphate uridylyltransferase: yngB (BS34A_20140), gtaB_1 (BS34A_38780), gtaB_2 (BS34A_38820), ytdA (BS34A_33510).

[Reaction sequence 3]
1. alpha-D-Galactose => alpha-D-Galactose 1-phosphate. ATP + alpha-D-Galactose <=> ADP + alpha-D-Galactose 1-phosphate (R01092, EC 2.7.1.6). Catalysed by galactokinase: galK (BS34A_41380).
2. alpha-D-Galactose 1-phosphate <=> UDP-alpha-D-galactose. UDP-glucose + alpha-D-Galactose 1-phosphate <=> D-Glucose 1-phosphate + UDP-alpha-D-galactose (R00955, EC 2.7.7.12). Catalysed by UDPglucose--hexose-1-phosphate uridylyltransferase: galT (BS34A_41370).

[Further reactions]
- UDP-glucose => UDP-glucuronate. UDP-glucose + H2O + 2 NAD+ <=> UDP-glucuronate + 2 NADH + 2 H+ (R00286, EC 1.1.1.22). Catalysed by UDPglucose 6-dehydrogenase: tuaD (BS34A_38690), ytcA (BS34A_33520), ywqF (BS34A_39360).
- D-Fructose 6-phosphate <=> D-Mannose 6-phosphate. D-Mannose 6-phosphate <=> D-Fructose 6-phosphate (R00772, EC 5.3.1.8). Catalysed by mannose-6-phosphate isomerase: yvyI (BS34A_38920), gmuF (BS34A_06720), manA (BS34A_13310).
- UDP-glucose <=> UDP-alpha-D-galactose (R00291, EC 5.1.3.2). Catalysed by UDP-glucose 4-epimerase: galE (BS34A_42080).
- D-Glucosamine 6-phosphate => D-Fructose 6-phosphate. D-Glucosamine 6-phosphate + H2O <=> D-Fructose 6-phosphate + Ammonia (R00765, EC 3.5.99.6). Catalysed by glucosamine-6-phosphate deaminase: nagBA (BS34A_38120), nagBB (BS34A_02900).
- UDP-N-acetyl-alpha-D-glucosamine <=> UDP-N-acetyl-D-mannosamine (R00420, EC 5.1.3.14). Catalysed by UDP-N-acetylglucosamine 2-epimerase (non-hydrolysing): mnaA (BS34A_38770).
- N-Acetyl-D-glucosamine 6-phosphate => D-Glucosamine 6-phosphate. N-Acetyl-D-glucosamine 6-phosphate + H2O <=> D-Glucosamine 6-phosphate + Acetate (R02059, EC 3.5.1.25). Catalysed by N-acetylglucosamine-6-phosphate deacetylase: nagA (BS34A_38110).
- N-Acetyl-D-glucosamine => N-Acetyl-D-glucosamine 6-phosphate. Protein N(pi)-phospho-L-histidine + N-Acetyl-D-glucosamine <=> Protein histidine + N-Acetyl-D-glucosamine 6-phosphate (R05199, EC 2.7.1.193). Catalysed by sugar PTS system EIIA component: ypqE (BS34A_24510); N-acetylglucosamine PTS system EIICBA or EIICB component: nagP_2 (BS34A_08680).
- D-Glucosamine => D-Glucosamine 6-phosphate. Protein N(pi)-phospho-L-histidine + D-Glucosamine <=> Protein histidine + D-Glucosamine 6-phosphate (R02631, EC 2.7.1.-). Catalysed by D-glucosamine PTS system EIICBA component: nagP_1 (BS34A_02890).
- Chitosan => D-Glucosaminide. Chitosan + H2O <=> D-Glucosaminide + Chitosan (R02833, EC 3.2.1.132). Catalysed by chitosanase: csn (BS34A_29350).
- Chitobiose => N-Acetyl-D-glucosamine. Chitobiose + H2O <=> 2 N-Acetyl-D-glucosamine (R00022, EC 3.2.1.52). Catalysed by beta-N-acetylhexosaminidase: ybbD (BS34A_02180).
- N-Acetylmuramic acid 6-phosphate <=> N-Acetyl-D-glucosamine 6-phosphate. (R)-Lactate + N-Acetyl-D-glucosamine 6-phosphate <=> N-Acetylmuramic acid 6-phosphate + H2O (R08555, EC 4.2.1.126). Catalysed by N-acetylmuramic acid 6-phosphate etherase: murQ (BS34A_02220).
- N-Acetylmuramate => N-Acetylmuramic acid 6-phosphate. N-Acetylmuramate + Protein N(pi)-phospho-L-histidine <=> N-Acetylmuramic acid 6-phosphate + Protein histidine (R08559, EC 2.7.1.192). Catalysed by sugar PTS system EIIA component: ypqE.
- alpha-D-Glucose 6-phosphate <=> beta-D-Fructose 6-phosphate (R02740, EC 5.3.1.9). Catalysed by glucose-6-phosphate isomerase: pgi (BS34A_34320).
- alpha-D-Glucose 6-phosphate <=> D-Fructose 6-phosphate (R13199, EC 5.3.1.9). Catalysed by glucose-6-phosphate isomerase: pgi.
- D-Glucose 1-phosphate <=> ADP-glucose. ATP + D-Glucose 1-phosphate <=> Diphosphate + ADP-glucose (R00948, EC 2.7.7.27). Catalysed by glucose-1-phosphate adenylyltransferase: glgD (BS34A_33620), glgC (BS34A_33630).
- D-Glucose 1-phosphate <=> CDP-glucose. CTP + D-Glucose 1-phosphate <=> Diphosphate + CDP-glucose (R00956, EC 2.7.7.33). Catalysed by glucose-1-phosphate cytidylyltransferase: yfnH (BS34A_08270).
- 1,4-beta-D-Xylan => D-Xylose. D-Xylose + 1,4-beta-D-Xylan <=> 1,4-beta-D-Xylan + H2O (R01433, EC 3.2.1.37). Catalysed by xylan 1,4-beta-xylosidase: xynB (BS34A_19460).
- Arabinan => L-Arabinose. Arabinan + H2O <=> Arabinan + L-Arabinose (R01762, EC 3.2.1.55). Catalysed by alpha-L-arabinofuranosidase: xsa (BS34A_31100), abfA (BS34A_31340); arabinoxylan arabinofuranohydrolase: xynD (BS34A_20120).
- D-Fructose => D-Fructose 6-phosphate. ATP + D-Fructose <=> ADP + D-Fructose 6-phosphate (R00760, EC 2.7.1.4). Catalysed by fructokinase: gmuE (BS34A_06710), ydjE (BS34A_07090).
- D-Glucose => alpha-D-Glucose 6-phosphate. Protein N(pi)-phospho-L-histidine + D-Glucose <=> Protein histidine + alpha-D-Glucose 6-phosphate (R02738, EC 2.7.1.199). Catalysed by sugar PTS system EIIA component: ypqE; glucose PTS system EIICBA or EIICB component: ptsG (BS34A_15450).

[Other genes on the map]
- yfnG (BS34A_08280): CDP-sugar-dehydratase/epimerase [K01709; EC 4.2.1.45]

Name of this pathway: Amino sugar and nucleotide sugar metabolism - Bacillus sp. BS34A
KEGG pathway bacl00520
Class: Metabolism > Glycan biosynthesis and metabolism

[Modules complete in this genome]
- UDP-Glc biosynthesis, Glc => UDP-Glc (M00549)
- UDP-Gal biosynthesis, Gal => UDP-Gal (M00554)
- UDP-GlcNAc biosynthesis, prokaryotes, Fru-6P => UDP-GlcNAc (M00909)
- UDP-MurNAc biosynthesis, Fru-6P => UDP-MurNAc (M00995)
